Path2Models BMID000000142362: Lipopolysaccharide biosynthesis
Organism: Neisseria meningitidis serogroup B / serotype 15 (strain H44/76)
17 reactions and 15 genes.
The model assigns no subsystems; reactions are grouped by the KEGG pathway of their KEGG reaction, so a group may be only a fragment of its pathway. Arrows are two-way because the pipeline did not curate directions.

1. D-glycero-beta-D-manno-heptose-7-phosphate aldose-ketose-isomerase (MNXR4759_i), EC 5.3.1.28
   sedoheptulose 7-phosphate(2-) <=> D-glycero-beta-D-manno-heptose 7-phosphate  (intracellular)
   Genes: NMBH4476_2036
   KEGG R05645

2. D-glycero-beta-D-manno-heptose 1,7-bisphosphate 7-phosphohydrolase (MNXR2786_i), EC 3.1.3.82
   D-glycero-beta-D-manno-heptose 1,7-bisphosphate + H2O <=> D-glycero-beta-D-manno-heptose 1-phosphate + phosphate  (intracellular)
   Genes: NMBH4476_1975
   KEGG R05647

3. R05146 (MNXR37169_i), EC 2.3.1.-
   (KDO)2-(lauroyl)-lipid IVA + holo-[acyl-carrier protein] <=> a dodecanoyl-[acp] + (KDO)2-lipid IVA  (intracellular)
   Genes: NMBH4476_0801 or NMBH4476_1747
   KEGG R05146

4. CMP-3-deoxy-D-manno-oct-2-ulosonate:(KDO)-lipid IVA 3-deoxy-D-manno-oct-2-ulosonate transferase (MNXR3620_i), EC 2.4.99.13
   H(+) + CMP + (KDO)2-lipid IVA <=> (KDO)-lipid IVA + CMP-3-deoxy-D-manno-octulosonate  (intracellular)
   Genes: NMBH4476_0015
   KEGG R05074, R06285

5. CTP:3-deoxy-D-manno-octulosonate cytidylyltransferase (MNXR3174_i), EC 2.7.7.38
   H(+) + diphosphate(3-) + CMP-3-deoxy-D-manno-octulosonate <=> CTP(3-) + 3-deoxy-D-manno-octulosonate  (intracellular)
   Genes: NMBH4476_1514
   KEGG R03351

6. 3-Deoxy-D-manno-octulosonate-8-phosphate 8-phosphohydrolase (MNXR3175_i), EC 3.1.3.45
   phosphate + 3-deoxy-D-manno-octulosonate <=> 8-phosphonato-3-deoxy-D-manno-oct-2-ulosonate(3-) + H2O  (intracellular)
   Genes: NMBH4476_0348
   KEGG R03350

7. phosphoenolpyruvate:D-arabinose-5-phosphate C-(1-carboxyvinyl)transferase (phosphate-hydrolysing, 2-carboxy-2-oxoethyl-forming) (MNXR3176_i), EC 2.5.1.55, 4.1.2.16
   D-arabinose 5-phosphate + H2O + phosphoenolpyruvate <=> 8-phosphonato-3-deoxy-D-manno-oct-2-ulosonate(3-) + phosphate  (intracellular)
   Genes: NMBH4476_0930
   KEGG R03254

8. CMP-3-deoxy-D-manno-oct-2-ulosonate:lipid IVA 3-deoxy-D-manno-oct-2-ulosonate transferase (MNXR3619_i), EC 2.4.99.12
   H(+) + (KDO)-lipid IVA + CMP <=> lipid IVA(4-) + CMP-3-deoxy-D-manno-octulosonate  (intracellular)
   Genes: NMBH4476_0015
   KEGG R04658

9. ATP:2,3,2',3'-tetrakis(3-hydroxytetradecanoyl)-D-glucosaminyl-beta-D-1,6-glucosaminyl-alpha-phosphate 4-O'-phosphotransferase (MNXR5010_i), EC 2.7.1.130
   H(+) + lipid IVA(4-) + ADP <=> lipid A disaccharide + ATP  (intracellular)
   Genes: NMBH4476_1517
   KEGG R04657

10. UDP-2,3-bis(3-hydroxytetradecanoyl)glucosamine:2,3-bis-(3-hydroxytetradecanoyl)-alpha-D-glucosaminyl-1-phosphate 2,3-bis(3-hydroxytetradecanoyl)-glucosaminyltransferase (MNXR55674_i), EC 2.4.1.182
   H(+) + lipid A disaccharide + UDP <=> UDP-2,3-bis(3-hydroxytetradecanoyl)-D-glucosamine(2-) + lipid X(2-)  (intracellular)
   Genes: NMBH4476_0196
   KEGG R04606

11. UDP-2,3-bis[(3R)-3-hydroxymyristoyl]-alpha-D-glucosamine 2,3-bis[(3R)-3-hydroxymyristoyl]-beta-D-glucosaminyl 1-phosphate phosphohydrolase (MNXR5314_i), EC 3.6.1.54
   2 H(+) + lipid X(2-) + UMP(2-) <=> UDP-2,3-bis(3-hydroxytetradecanoyl)-D-glucosamine(2-) + H2O  (intracellular)
   Genes: NMBH4476_1646
   KEGG R04549

12. (3R)-3-hydroxymyristoyl-[acyl-carrier protein]:UDP-3-O-[(3R)-3-hydroxymyristoyl]-alpha-D-glucosamine N-acetyltransferase (MNXR36061_i), EC 2.3.1.191
   UDP-2,3-bis(3-hydroxytetradecanoyl)-D-glucosamine(2-) + holo-[acyl-carrier protein] <=> (3R)-3-Hydroxytetradecanoyl-[acyl-carrier protein] + UDP-3-O-[(3R)-3-hydroxytetradecanoyl]-D-glucosamine(1-)  (intracellular)
   Genes: NMBH4476_0177
   KEGG R04550

13. (R)-3-Hydroxytetradecanoly-[acyl-carrier-protein]:UDP-N-acetyl-glucosamine 3-O-(3-hydroxytetradecanoyl)transferase (MNXR36064_i), EC 2.3.1.129
   UDP-3-O-[(3R)-3-hydroxytetradecanoyl]-N-acetyl-alpha-D-glucosamine + holo-[acyl-carrier protein] <=> (3R)-3-Hydroxytetradecanoyl-[acyl-carrier protein] + UDP-N-acetyl-alpha-D-glucosamine(2-)  (intracellular)
   Genes: NMBH4476_0175
   KEGG R04567

14. UDP-3-O-[(3R)-3-hydroxymyristoyl]-N-acetylglucosamine amidohydrolase (MNXR56025_i), EC 3.5.1.108
   H2O + UDP-3-O-[(3R)-3-hydroxytetradecanoyl]-N-acetyl-alpha-D-glucosamine <=> UDP-3-O-[(3R)-3-hydroxytetradecanoyl]-D-glucosamine(1-) + acetate  (intracellular)
   Genes: NMBH4476_0017
   KEGG R04587

15. ADP-D-glycero-D-manno-heptose 6-epimerase (MNXR55011_i), EC 5.1.3.20
   ADP-D-glycero-D-manno-heptose(2-) <=> ADP-L-glycero-beta-D-manno-heptose  (intracellular)
   Genes: NMBH4476_1358
   KEGG R05176

16. D-glycero-alpha-D-manno-heptose 1,7-bisphosphate 7-phosphohydrolase (MNXR9056_i), EC 3.1.3.83
   H2O + D-glycero-alpha-D-manno-heptose 1,7-bisphosphate <=> D-glycero-alpha-D-manno-heptose 1-phosphate + phosphate  (intracellular)
   Genes: NMBH4476_1975
   KEGG R09771

17. D-glycero-alpha-D-manno-heptose 7-phosphate aldose-ketose-isomerase (MNXR19003_i), EC 5.3.1.28
   sedoheptulose 7-phosphate(2-) <=> D-glycero-alpha-D-manno-heptose 7-phosphate  (intracellular)
   Genes: NMBH4476_2036
   KEGG R09769

Genes: NMBH4476_1514, NMBH4476_0348, NMBH4476_1517, NMBH4476_0196, NMBH4476_2036, NMBH4476_1975, NMBH4476_0801, NMBH4476_1747, NMBH4476_0015, NMBH4476_1358, NMBH4476_1646, NMBH4476_0930, NMBH4476_0177, NMBH4476_0017, NMBH4476_0175